# Nucleotide metabolism - Vibrio cholerae O1 M66-2
KEGG pathway vcm01232
Organism: Vibrio cholerae O1 M66-2 (Prokaryotes > Bacteria > other Gammaproteobacteria > Vibrio)
Genes are placed on KEGG's reference pathway by orthology. The organism may not use every step.
Class: Pathway map

Deoxyribonucleotide biosynthesis, ADP/GDP/CDP/UDP => dATP/dGTP/dCTP/dUTP (module M00053, complete in this genome):
(1) ADP => dADP. dADP + Thioredoxin disulfide + H2O <=> Thioredoxin + ADP (R02017, EC 1.17.4.1). Catalysed by ribonucleoside-diphosphate reductase alpha chain: nrdA (VCM66_1211); ribonucleoside-diphosphate reductase beta chain: nrdB (VCM66_1210).
(2) dADP <=> dATP. ATP + dADP <=> ADP + dATP (R01137, EC 2.7.4.6). Catalysed by nucleoside-diphosphate kinase: ndk (VCM66_0714).
(3) New starting compound: GDP => dGDP. dGDP + Thioredoxin disulfide + H2O <=> GDP + Thioredoxin (R02019, EC 1.17.4.1). Catalysed by ribonucleoside-diphosphate reductase alpha chain: nrdA; ribonucleoside-diphosphate reductase beta chain: nrdB.
(4) dGDP <=> dGTP. ATP + dGDP <=> ADP + dGTP (R01857, EC 2.7.4.6). Catalysed by nucleoside-diphosphate kinase: ndk.
(5) New starting compound: CDP => dCDP. dCDP + Thioredoxin disulfide + H2O <=> Thioredoxin + CDP (R02024, EC 1.17.4.1). Catalysed by ribonucleoside-diphosphate reductase alpha chain: nrdA; ribonucleoside-diphosphate reductase beta chain: nrdB.
(6) dCDP <=> dCTP. ATP + dCDP <=> ADP + dCTP (R02326, EC 2.7.4.6). Catalysed by nucleoside-diphosphate kinase: ndk.
(7) New starting compound: UDP <=> dUDP. dUDP + Thioredoxin disulfide + H2O <=> Thioredoxin + UDP (R02018, EC 1.17.4.1). Catalysed by ribonucleoside-diphosphate reductase alpha chain: nrdA; ribonucleoside-diphosphate reductase beta chain: nrdB.
(8) dUDP <=> dUTP. ATP + dUDP <=> ADP + dUTP (R02331, EC 2.7.4.6). Catalysed by nucleoside-diphosphate kinase: ndk.

Guanine ribonucleotide biosynthesis, IMP => GDP,GTP (module M00050, complete in this genome):
(1) IMP => Xanthosine 5'-phosphate. IMP + NAD+ + H2O <=> Xanthosine 5'-phosphate + NADH + H+ (R01130, EC 1.1.1.205). Catalysed by IMP dehydrogenase: guaB (VCM66_0725).
(2) Xanthosine 5'-phosphate => GMP. ATP + Xanthosine 5'-phosphate + Ammonia <=> AMP + Diphosphate + GMP (R01230, EC 6.3.5.2). Catalysed by GMP synthase (glutamine-hydrolysing): guaA (VCM66_0726). Alternatively: ATP + Xanthosine 5'-phosphate + L-Glutamine + H2O <=> AMP + Diphosphate + GMP + L-Glutamate (R01231, EC 6.3.5.2). Catalysed by GMP synthase (glutamine-hydrolysing): guaA.
(3) GMP <=> GDP. ATP + GMP <=> ADP + GDP (R00332, EC 2.7.4.8). Catalysed by guanylate kinase: gmk (VCM66_2628).
(4) GDP <=> GTP. ATP + GDP <=> ADP + GTP (R00330, EC 2.7.4.6). Catalysed by nucleoside-diphosphate kinase: ndk.

Pyrimidine ribonucleotide biosynthesis, UMP => UDP/UTP,CDP/CTP (module M00052, complete in this genome):
(1) UMP <=> UDP. ATP + UMP <=> ADP + UDP (R00158, EC 2.7.4.22). Catalysed by uridylate kinase: pyrH (VCM66_2181).
(2) UDP <=> UTP. ATP + UDP <=> ADP + UTP (R00156, EC 2.7.4.6). Catalysed by nucleoside-diphosphate kinase: ndk.
(3) UTP => CTP. ATP + UTP + Ammonia <=> ADP + Orthophosphate + CTP (R00571, EC 6.3.4.2). Catalysed by CTP synthase: pyrG (VCM66_2371). Alternatively: ATP + UTP + L-Glutamine + H2O <=> ADP + Orthophosphate + CTP + L-Glutamate (R00573, EC 6.3.4.2). Catalysed by CTP synthase: pyrG.
(4) CTP <=> CDP. ATP + CDP <=> ADP + CTP (R00570, EC 2.7.4.6). Catalysed by nucleoside-diphosphate kinase: ndk.

Adenine ribonucleotide biosynthesis, IMP => ADP,ATP (module M00049, complete in this genome):
(1) IMP => N6-(1,2-Dicarboxyethyl)-AMP. GTP + IMP + L-Aspartate <=> GDP + Orthophosphate + N6-(1,2-Dicarboxyethyl)-AMP (R01135, EC 6.3.4.4). Catalysed by adenylosuccinate synthase: purA (VCM66_2522).
(2) N6-(1,2-Dicarboxyethyl)-AMP => AMP. N6-(1,2-Dicarboxyethyl)-AMP <=> Fumarate + AMP (R01083, EC 4.3.2.2). Catalysed by adenylosuccinate lyase: purB (VCM66_1082).
(3) AMP <=> ADP. ATP + AMP <=> 2 ADP (R00127, EC 2.7.4.3). Catalysed by adenylate kinase: adk (VCM66_0942).
(4) ADP <=> ATP. ATP + NDP <=> ADP + Nucleoside triphosphate (R00331, EC 2.7.4.6). Catalysed by nucleoside-diphosphate kinase: ndk.

Pyrimidine deoxyribonucleotide biosynthesis, UDP => dTTP (module M00938, partly present):
(1) UDP <=> dUDP. Reaction R02018 (nrdA, nrdB), as in step 7 of module M00053.
(2) dUDP <=> dUTP. Reaction R02331 (ndk), as in step 8 of module M00053.
(3) dUTP => dUMP. Reaction R02100. No gene is listed for this step.
(4) dUMP => dTMP. dUMP + 5,10-Methylenetetrahydrofolate <=> Dihydrofolate + dTMP (R02101, EC 2.1.1.45). Catalysed by thymidylate synthase: thyA (VCM66_0633).
(5) dTMP => dTDP. ATP + dTMP <=> ADP + dTDP (R02094, EC 2.7.4.9). Catalysed by dTMP kinase: tmk (VCM66_1940).
(6) dTDP <=> dTTP. ATP + dTDP <=> ADP + dTTP (R02093, EC 2.7.4.6). Catalysed by nucleoside-diphosphate kinase: ndk.

Adenine ribonucleotide degradation, AMP => Urate (module M00958, partly present):
(1) AMP => IMP. Reaction R00181. No gene is listed for this step.
(2) IMP => Inosine. IMP + H2O <=> Inosine + Orthophosphate (R01126, EC 3.1.3.5). Catalysed by 5'-nucleotidase: VCM66_A0504; 5'/3'-nucleotidase: surE (VCM66_0489); 5'-nucleotidase / UDP-sugar diphosphatase: ushA (VCM66_2097).
(3) From the substrate of step 1: AMP => Adenosine. AMP + H2O <=> Adenosine + Orthophosphate (R00183, EC 3.1.3.5). Catalysed by 5'-nucleotidase: VCM66_A0504; 5'/3'-nucleotidase: surE; 5'-nucleotidase / UDP-sugar diphosphatase: ushA.
(4) Adenosine => Inosine. Adenosine + H2O <=> Inosine + Ammonia (R01560, EC 3.5.4.4). Catalysed by adenosine deaminase: add (VCM66_2671); purine-nucleoside/S-methyl-5'-thioadenosine phosphorylase / adenosine deaminase: VCM66_0668.
(5) Inosine <=> Hypoxanthine. Inosine + Orthophosphate <=> Hypoxanthine + alpha-D-Ribose 1-phosphate (R01863, EC 2.4.2.1). Catalysed by purine-nucleoside phosphorylase: deoD-1 (VCM66_2270), deoD-2 (VCM66_A0050); purine-nucleoside/S-methyl-5'-thioadenosine phosphorylase / adenosine deaminase: VCM66_0668; purine/pyrimidine-nucleoside phosphorylase: VCM66_A0930.
(6) Hypoxanthine => Xanthine. Reaction R01768 or R01769. No gene is listed for this step.
(7) Xanthine => Urate. Reaction R02103 or R02107. No gene is listed for this step.

Guanine ribonucleotide degradation, GMP => Urate (module M00959, partly present):
(1) GMP => Guanosine. GMP + H2O <=> Guanosine + Orthophosphate (R01227, EC 3.1.3.5). Catalysed by 5'-nucleotidase: VCM66_A0504; 5'/3'-nucleotidase: surE; 5'-nucleotidase / UDP-sugar diphosphatase: ushA.
(2) Guanosine <=> Guanine. Guanosine + Orthophosphate <=> Guanine + alpha-D-Ribose 1-phosphate (R02147, EC 2.4.2.1). Catalysed by purine-nucleoside phosphorylase: deoD-1, deoD-2; purine-nucleoside/S-methyl-5'-thioadenosine phosphorylase / adenosine deaminase: VCM66_0668; purine/pyrimidine-nucleoside phosphorylase: VCM66_A0930.
(3) Guanine => Xanthine. Reaction R01676. No gene is listed for this step.
(4) Xanthine => Urate. Reaction R02103 or R02107. No gene is listed for this step.

Further reactions:
  AMP => Adenine. AMP + H2O <=> Adenine + D-Ribose 5-phosphate (R00182, EC 3.2.2.4). Catalysed by pyrimidine/purine-5'-nucleotide nucleosidase: VCM66_0856.
  Adenine <=> AMP. AMP + Diphosphate <=> Adenine + 5-Phospho-alpha-D-ribose 1-diphosphate (R00190, EC 2.4.2.7). Catalysed by adenine phosphoribosyltransferase: apt (VCM66_1008).
  Hypoxanthine => IMP. IMP + Diphosphate <=> Hypoxanthine + 5-Phospho-alpha-D-ribose 1-diphosphate (R01132, EC 2.4.2.8). Catalysed by hypoxanthine phosphoribosyltransferase: hpt (VCM66_0543).
  GMP => IMP. IMP + Ammonia + NADP+ <=> GMP + NADPH + H+ (R01134, EC 1.7.1.7). Catalysed by GMP reductase: guaC (VCM66_A0193).
  dGTP => Deoxyguanosine. dGTP + H2O <=> Deoxyguanosine + Triphosphate (R01856, EC 3.1.5.1). Catalysed by dGTPase: dgt (VCM66_1903).
  dGMP => Deoxyguanosine. dGMP + H2O <=> Deoxyguanosine + Orthophosphate (R01968, EC 3.1.3.5, 3.1.3.89). Catalysed by 5'-nucleotidase: VCM66_A0504; 5'/3'-nucleotidase: surE; 5'-deoxynucleotidase: VCM66_1902; 5'-nucleotidase / UDP-sugar diphosphatase: ushA.
  Deoxyguanosine <=> Guanine. Deoxyguanosine + Orthophosphate <=> Guanine + 2-Deoxy-D-ribose 1-phosphate (R01969, EC 2.4.2.1). Catalysed by purine-nucleoside phosphorylase: deoD-1, deoD-2.
  Guanine => GMP. GMP + Diphosphate <=> Guanine + 5-Phospho-alpha-D-ribose 1-diphosphate (R01229, EC 2.4.2.22, 2.4.2.8). Catalysed by hypoxanthine phosphoribosyltransferase: hpt; xanthine phosphoribosyltransferase: gpt (VCM66_2200).
  dGMP <=> dGDP. ATP + dGMP <=> ADP + dGDP (R02090, EC 2.7.4.8). Catalysed by guanylate kinase: gmk.
  CMP => Cytosine. CMP + H2O <=> Cytosine + D-Ribose 5-phosphate (R00510, EC 3.2.2.10). Catalysed by pyrimidine/purine-5'-nucleotide nucleosidase: VCM66_0856.
  Uracil => UMP. UMP + Diphosphate <=> Uracil + 5-Phospho-alpha-D-ribose 1-diphosphate (R00966, EC 2.4.2.9). Catalysed by uracil phosphoribosyltransferase: upp (VCM66_2148).
  UMP => Uridine. UMP + H2O <=> Uridine + Orthophosphate (R00963, EC 3.1.3.5, 3.1.3.-). Catalysed by 5'-nucleotidase: VCM66_A0504; 5'/3'-nucleotidase: surE; pyrimidine 5'-nucleotidase: VCM66_A0566; 5'-nucleotidase / UDP-sugar diphosphatase: ushA.
  Uridine => UMP. ATP + Uridine <=> ADP + UMP (R00964, EC 2.7.1.48). Catalysed by uridine kinase: udk (VCM66_0993).
  UMP => Uracil. UMP + H2O <=> Uracil + D-Ribose 5-phosphate (R12955, EC 3.2.2.10). Catalysed by pyrimidine/purine-5'-nucleotide nucleosidase: VCM66_0856.
  Uridine => UMP. GTP + Uridine <=> GDP + UMP (R00968, EC 2.7.1.48). Catalysed by uridine kinase: udk.
  Uridine <=> Uracil. Uridine + Orthophosphate <=> Uracil + alpha-D-Ribose 1-phosphate (R01876, EC 2.4.2.2, 2.4.2.3). Catalysed by uridine phosphorylase: udp-1 (VCM66_0989), udp-2 (VCM66_A0132); purine/pyrimidine-nucleoside phosphorylase: VCM66_A0930.
  CMP => Cytidine. CMP + H2O <=> Cytidine + Orthophosphate (R00511, EC 3.1.3.5, 3.1.3.-). Catalysed by 5'-nucleotidase: VCM66_A0504; 5'/3'-nucleotidase: surE; pyrimidine 5'-nucleotidase: VCM66_A0566; 5'-nucleotidase / UDP-sugar diphosphatase: ushA.
  Cytidine => CMP. ATP + Cytidine <=> ADP + CMP (R00513, EC 2.7.1.48). Catalysed by uridine kinase: udk.
  CMP <=> CDP. ATP + CMP <=> ADP + CDP (R00512, EC 2.7.4.25). Catalysed by CMP/dCMP kinase: cmk (VCM66_1840).
  Cytidine => CMP. GTP + Cytidine <=> GDP + CMP (R00517, EC 2.7.1.48). Catalysed by uridine kinase: udk.
  Cytidine => Uridine. Cytidine + H2O <=> Uridine + Ammonia (R01878, EC 3.5.4.5). Catalysed by cytidine deaminase: cdd (VCM66_1186).
  Cytidine <=> Cytosine. Cytidine + Orthophosphate <=> Cytosine + alpha-D-Ribose 1-phosphate (R02296, EC 2.4.2.2). Catalysed by purine/pyrimidine-nucleoside phosphorylase: VCM66_A0930.
  dCMP => dUMP. dCMP + H2O <=> dUMP + Ammonia (R01663, EC 3.5.4.12). Catalysed by dCMP deaminase: VCM66_A0799.
  dUMP => dUDP. ATP + dUMP <=> ADP + dUDP (R02098, EC 2.7.4.9). Catalysed by dTMP kinase: tmk.
  dUMP => Deoxyuridine. dUMP + H2O <=> Deoxyuridine + Orthophosphate (R02102, EC 3.1.3.5, 3.1.3.89, 3.1.3.-). Catalysed by 5'-nucleotidase: VCM66_A0504; 5'/3'-nucleotidase: surE; 5'-deoxynucleotidase: VCM66_1902; pyrimidine 5'-nucleotidase: VCM66_A0566; 5'-nucleotidase / UDP-sugar diphosphatase: ushA.
  Deoxyuridine => dUMP. ATP + Deoxyuridine <=> ADP + dUMP (R02099, EC 2.7.1.21). Catalysed by thymidine kinase: tdk (VCM66_1122).
  dCMP => Deoxycytidine. dCMP + H2O <=> Deoxycytidine + Orthophosphate (R01664, EC 3.1.3.5, 3.1.3.89, 3.1.3.-). Catalysed by 5'-nucleotidase: VCM66_A0504; 5'/3'-nucleotidase: surE; 5'-deoxynucleotidase: VCM66_1902; pyrimidine 5'-nucleotidase: VCM66_A0566; 5'-nucleotidase / UDP-sugar diphosphatase: ushA.
  dCMP <=> dCDP. ATP + dCMP <=> ADP + dCDP (R01665, EC 2.7.4.25). Catalysed by CMP/dCMP kinase: cmk.
  Deoxycytidine => Deoxyuridine. Deoxycytidine + H2O <=> Deoxyuridine + Ammonia (R02485, EC 3.5.4.5). Catalysed by cytidine deaminase: cdd.
  dTMP => Thymidine. dTMP + H2O <=> Thymidine + Orthophosphate (R01569, EC 3.1.3.5, 3.1.3.89, 3.1.3.-). Catalysed by 5'-nucleotidase: VCM66_A0504; 5'/3'-nucleotidase: surE; 5'-deoxynucleotidase: VCM66_1902; pyrimidine 5'-nucleotidase: VCM66_A0566; 5'-nucleotidase / UDP-sugar diphosphatase: ushA.
  Thymidine => dTMP. ATP + Thymidine <=> ADP + dTMP (R01567, EC 2.7.1.21). Catalysed by thymidine kinase: tdk.
  dTMP => Thymine. dTMP + H2O <=> Thymine + 2-Deoxy-D-ribose 1-phosphate (R12956, EC 3.2.2.10). Catalysed by pyrimidine/purine-5'-nucleotide nucleosidase: VCM66_0856.
  Thymidine <=> Thymine. Thymidine + Orthophosphate <=> Thymine + 2-Deoxy-D-ribose 1-phosphate (R01570, EC 2.4.2.2, 2.4.2.4). Catalysed by thymidine phosphorylase: deoA (VCM66_2272); purine/pyrimidine-nucleoside phosphorylase: VCM66_A0930.
  dTTP => dTMP. dTTP + H2O <=> dTMP + Diphosphate (R11323, EC 3.6.1.9, 3.6.1.-). Catalysed by nucleoside triphosphate diphosphatase: mazG (VCM66_2373); nucleoside triphosphate pyrophosphatase: maf (VCM66_0403).
  Inosine <=> IMP. ATP + Inosine <=> ADP + IMP (R01131, EC 2.7.1.73). Catalysed by inosine kinase: gsk-1 (VCM66_1085), gsk-2 (VCM66_A0760).
  Adenosine <=> Adenine. Adenosine + Orthophosphate <=> Adenine + alpha-D-Ribose 1-phosphate (R01561, EC 2.4.2.1). Catalysed by purine-nucleoside phosphorylase: deoD-1, deoD-2; purine-nucleoside/S-methyl-5'-thioadenosine phosphorylase / adenosine deaminase: VCM66_0668; purine/pyrimidine-nucleoside phosphorylase: VCM66_A0930.
  Xanthine => Xanthosine 5'-phosphate. Xanthosine 5'-phosphate + Diphosphate <=> Xanthine + 5-Phospho-alpha-D-ribose 1-diphosphate (R02142, EC 2.4.2.22, 2.4.2.8). Catalysed by hypoxanthine phosphoribosyltransferase: hpt; xanthine phosphoribosyltransferase: gpt.
  Xanthosine 5'-phosphate => Xanthosine. Xanthosine 5'-phosphate + H2O <=> Xanthosine + Orthophosphate (R02719, EC 3.1.3.5). Catalysed by 5'-nucleotidase: VCM66_A0504; 5'/3'-nucleotidase: surE; 5'-nucleotidase / UDP-sugar diphosphatase: ushA.
  Xanthosine <=> Xanthine. Xanthosine + Orthophosphate <=> Xanthine + alpha-D-Ribose 1-phosphate (R02297, EC 2.4.2.1). Catalysed by purine-nucleoside phosphorylase: deoD-1, deoD-2; purine/pyrimidine-nucleoside phosphorylase: VCM66_A0930.
  ATP => AMP. ATP + H2O <=> AMP + Diphosphate (R00087, EC 3.6.1.9). Catalysed by nucleoside triphosphate diphosphatase: mazG.
  ATP => dATP. dATP + Thioredoxin disulfide + H2O <=> ATP + Thioredoxin (R02014, EC 1.17.4.2). Catalysed by ribonucleoside-triphosphate reductase (thioredoxin): nrdD (VCM66_A0470).
  ATP => dATP. ATP + Formate <=> dATP + CO2 + H2O (R11634, EC 1.1.98.6). Catalysed by ribonucleoside-triphosphate reductase (formate): nrdD.
  GTP => GMP. GTP + H2O <=> GMP + Diphosphate (R00426, EC 3.6.1.9). Catalysed by nucleoside triphosphate diphosphatase: mazG.
  GTP => dGTP. dGTP + Thioredoxin disulfide + H2O <=> GTP + Thioredoxin (R02020, EC 1.17.4.2). Catalysed by ribonucleoside-triphosphate reductase (thioredoxin): nrdD.
  GTP => dGTP. GTP + Formate <=> dGTP + CO2 + H2O (R11633, EC 1.1.98.6). Catalysed by ribonucleoside-triphosphate reductase (formate): nrdD.
  UTP => UMP. UTP + H2O <=> UMP + Diphosphate (R00662, EC 3.6.1.9, 3.6.1.-). Catalysed by nucleoside triphosphate diphosphatase: mazG; nucleoside triphosphate pyrophosphatase: maf; UTP pyrophosphatase: VCM66_1555.
  UTP => dUTP. dUTP + Thioredoxin disulfide + H2O <=> UTP + Thioredoxin (R02023, EC 1.17.4.2). Catalysed by ribonucleoside-triphosphate reductase (thioredoxin): nrdD.
  UTP => dUTP. UTP + Formate <=> dUTP + CO2 + H2O (R11635, EC 1.1.98.6). Catalysed by ribonucleoside-triphosphate reductase (formate): nrdD.
  CTP => CMP. CTP + H2O <=> CMP + Diphosphate (R00515, EC 3.6.1.9, 3.6.1.-). Catalysed by nucleoside triphosphate diphosphatase: mazG; nucleoside triphosphate pyrophosphatase: maf.
  CTP => dCTP. dCTP + Thioredoxin disulfide + H2O <=> CTP + Thioredoxin (R02022, EC 1.17.4.2). Catalysed by ribonucleoside-triphosphate reductase (thioredoxin): nrdD.
  CTP => dCTP. CTP + Formate <=> dCTP + CO2 + H2O (R11636, EC 1.1.98.6). Catalysed by ribonucleoside-triphosphate reductase (formate): nrdD.
  Guanosine <=> GMP. ATP + Guanosine <=> ADP + GMP (R01228, EC 2.7.1.73). Catalysed by inosine kinase: gsk-1, gsk-2.
  XTP => Xanthosine 5'-phosphate. XTP + H2O <=> Xanthosine 5'-phosphate + Diphosphate (R02720, EC 3.6.1.66). Catalysed by XTP/dITP diphosphohydrolase: VCM66_0441.
  dIDP <=> dITP. ATP + dIDP <=> ADP + dITP (R03530, EC 2.7.4.6). Catalysed by nucleoside-diphosphate kinase: ndk.
  dITP => 2'-Deoxyinosine 5'-phosphate. dITP + H2O <=> 2'-Deoxyinosine 5'-phosphate + Diphosphate (R03531, EC 3.6.1.66). Catalysed by XTP/dITP diphosphohydrolase: VCM66_0441.
  2'-Deoxyinosine 5'-phosphate => Deoxyinosine. 2'-Deoxyinosine 5'-phosphate + H2O <=> Deoxyinosine + Orthophosphate (R12958, EC 3.1.3.5, 3.1.3.89). Catalysed by 5'-nucleotidase: VCM66_A0504; 5'/3'-nucleotidase: surE; 5'-deoxynucleotidase: VCM66_1902; 5'-nucleotidase / UDP-sugar diphosphatase: ushA.
  Deoxyinosine <=> Hypoxanthine. Deoxyinosine + Orthophosphate <=> Hypoxanthine + 2-Deoxy-D-ribose 1-phosphate (R02748, EC 2.4.2.1). Catalysed by purine-nucleoside phosphorylase: deoD-1, deoD-2.
  XTP => XDP. XTP + H2O <=> XDP + Orthophosphate (R12589, EC 3.6.1.73). Catalysed by inosine/xanthosine triphosphatase: VCM66_0660.
  ITP => IDP. ITP + H2O <=> IDP + Orthophosphate (R00719, EC 3.6.1.73). Catalysed by inosine/xanthosine triphosphatase: VCM66_0660.
  IDP <=> ITP. ATP + IDP <=> ADP + ITP (R00722, EC 2.7.4.6). Catalysed by nucleoside-diphosphate kinase: ndk.
  dAMP <=> dADP. ATP + dAMP <=> ADP + dADP (R01547, EC 2.7.4.3). Catalysed by adenylate kinase: adk.
  dAMP => Deoxyadenosine. dAMP + H2O <=> Deoxyadenosine + Orthophosphate (R02088, EC 3.1.3.5, 3.1.3.89). Catalysed by 5'-nucleotidase: VCM66_A0504; 5'/3'-nucleotidase: surE; 5'-deoxynucleotidase: VCM66_1902; 5'-nucleotidase / UDP-sugar diphosphatase: ushA.
  Deoxyadenosine => Deoxyinosine. Deoxyadenosine + H2O <=> Deoxyinosine + Ammonia (R02556, EC 3.5.4.4). Catalysed by adenosine deaminase: add.
  Deoxyadenosine <=> Adenine. Deoxyadenosine + Orthophosphate <=> Adenine + 2-Deoxy-D-ribose 1-phosphate (R02557, EC 2.4.2.1). Catalysed by purine-nucleoside phosphorylase: deoD-1, deoD-2.

Modules complete in this genome:
  Adenine ribonucleotide biosynthesis, IMP => ADP,ATP (M00049)
  Guanine ribonucleotide biosynthesis, IMP => GDP,GTP (M00050)
  Pyrimidine ribonucleotide biosynthesis, UMP => UDP/UTP,CDP/CTP (M00052)
  Deoxyribonucleotide biosynthesis, ADP/GDP/CDP/UDP => dATP/dGTP/dCTP/dUTP (M00053)
